Cardiolipin Biosynthesis CL(i-13:0/18:2(9Z,11Z)/a-17:0/a-21:0)[rac] (SMP0588594)

Organism: Rattus norvegicus
Category: Metabolite Pathway / Metabolic
Propagated by homology from SMP0353757

Description:
Cardiolipin (CL) is an important component of the inner mitochondrial membrane where it constitutes about 20% of the total lipid composition. It is essential for the optimal function of numerous enzymes that are involved in mitochondrial energy metabolism (Wikipedia). Cardiolipin biosynthesis occurs mainly in the mitochondria, but there also exists an alternative synthesis route for CDP-diacylglycerol that takes place in the endoplasmic reticulum. This second route may supplement this pathway. All membrane-localized enzymes are coloured dark green in the image. First, dihydroxyacetone phosphate (or glycerone phosphate) from glycolysis is used by the cytosolic enzyme glycerol-3-phosphate dehydrogenase [NAD(+)] to synthesize sn-glycerol 3-phosphate. Second, the mitochondrial outer membrane enzyme glycerol-3-phosphate acyltransferase esterifies an acyl-group to the sn-1 position of sn-glycerol 3-phosphate to form 1-acyl-sn-glycerol 3-phosphate (lysophosphatidic acid or LPA). Third, the enzyme 1-acyl-sn-glycerol-3-phosphate acyltransferase converts LPA into phosphatidic acid (PA or 1,2-diacyl-sn-glycerol 3-phosphate) by esterifying an acyl-group to the sn-2 position of the glycerol backbone. PA is then transferred to the inner mitochondrial membrane to continue cardiolipin synthesis. Fourth, magnesium-dependent phosphatidate cytidylyltransferase catalyzes the conversion of PA into CDP-diacylglycerol. Fifth, CDP-diacylglycerol--glycerol-3-phosphate 3-phosphatidyltransferase synthesizes phosphatidylglycerophosphate (PGP). Sixth, phosphatidylglycerophosphatase and protein-tyrosine phosphatase dephosphorylates PGP to form phosphatidylglycerol (PG). Last, cardiolipin synthase catalyzes the synthesis of cardiolipin by transferring a phosphatidyl group from a second CDP-diacylglycerol to PG. It requires a divalent metal cation cofactor.

Reactions among these elements:
1. Dihydroxyacetone phosphate + NADH => Glycerol 3-phosphate + NAD; catalyst: Glycerol-3-phosphate dehydrogenase [NAD(+)], cytoplasmic
2. Isotridecanoyl-CoA + Glycerol 3-phosphate => Coenzyme A + LysoPA(i-13:0/0:0); catalyst: Glycerol-3-phosphate acyltransferase
3. LysoPA(i-13:0/0:0) + (9Z,11Z)-Octadecadienoyl-CoA => PA(i-13:0/18:2(9Z,11Z)) + Coenzyme A; catalyst: 1-Acyl-sn-glycerol-3-phosphate acyltransferase epsilon
4. Cytidine triphosphate + PA(i-13:0/18:2(9Z,11Z)) => Pyrophosphate + CDP-DG(i-13:0/18:2(9Z,11Z)); catalyst: Phosphatidate cytidylyltransferase 2
5. CDP-DG(i-13:0/18:2(9Z,11Z)) + Glycerol 3-phosphate => PGP(i-13:0/18:2(9Z,11Z)) + Cytidine monophosphate; catalyst: CDP-diacylglycerol--glycerol-3-phosphate 3-phosphatidyltransferase, mitochondrial

Proteins:
Glycerol-3-phosphate dehydrogenase [NAD(+)], cytoplasmic (Gpd1, Q5I0F4); Phosphatidate cytidylyltransferase 2 (Cds2, Q91XU8); Phosphatidylglycerophosphatase and protein-tyrosine phosphatase 1 (Ptpmt1, P0C089); Glycerol-3-phosphate acyltransferase; 1-Acyl-sn-glycerol-3-phosphate acyltransferase epsilon; CDP-diacylglycerol--glycerol-3-phosphate 3-phosphatidyltransferase, mitochondrial; Cardiolipin synthase

Genes in the diagram:
Gpd1l, Gpat2, Agpat3, Pgs1, Crls1

Metabolites:
(9Z,11Z)-Octadecadienoyl-CoA; CDP-DG(a-17:0/a-21:0); CDP-DG(i-13:0/18:2(9Z,11Z)); Coenzyme A; Cytidine monophosphate; Cytidine triphosphate; Dihydroxyacetone phosphate; Glycerol 3-phosphate; Hydrogen Ion; Isotridecanoyl-CoA; LysoPA(i-13:0/0:0); NAD; NADH; PA(i-13:0/18:2(9Z,11Z)); PG(16:0/16:0); PGP(i-13:0/18:2(9Z,11Z)); Phosphate; Pyrophosphate; Water

References:
PMID 15057822, PMID 22673903, PMID 15489334, PMID 15632090